One subsystem of Brevundimonas-naejangsanensis (paromita98/RECONSTRUCTION-OF-GENOME-SCALE-METABOLIC-MODEL), a genome-scale metabolic model of Brevundimonas naejangsanensis: 40 reactions and 5 genes.

reaction | equation | compartment | EC | gene rule | PMID
2,5-dioxopentanoate:NADP+ 5-oxidoreductase | H2O + NADP + 2,5-Dioxopentanoate <-> 2 H+ + NADPH + 2-Oxoglutarate | cytosol | 1.2.1.26 | NZ_CP032707_1_1326563_1327969 or NZ_CP032707_1_1634255_1632834 or NZ_CP032707_1_2027115_2025856 | -
Ethanol:NAD+ oxidoreductase | NAD + Ethanol <-> H+ + NADH + Acetaldehyde | cytosol | 1.1.1.1 | - | -
Acetaldehyde:NAD+ oxidoreductase | H2O + NAD + Acetaldehyde -> 2 H+ + NADH + Acetate | cytosol | 1.2.1.5 | NZ_CP032707_1_1326563_1327969 or NZ_CP032707_1_1634255_1632834 or NZ_CP032707_1_2027295_2025856 | -
3-aminopropanal:NAD+ oxidoreductase | 2 H+ + NADH + beta-Alanine <-> H2O + NAD + 3-Aminopropanal | cytosol | 1.2.1.5 | NZ_CP032707_1_1326563_1327969 or NZ_CP032707_1_1634255_1632834 or NZ_CP032707_1_2027295_2025856 | -
Glycerol:NAD+ oxidoreductase | NAD + Glycerol <-> H+ + NADH + D-Glyceraldehyde | cytosol | 1.1.1.1 | - | -
D-Glyceraldehyde:NAD+ oxidoreductase | H2O + NAD + D-Glyceraldehyde -> 2 H+ + NADH + Glycerate | cytosol | 1.2.1.3, 1.1.1.70 | NZ_CP032707_1_1326563_1327969 or NZ_CP032707_1_1634255_1632834 or NZ_CP032707_1_2027295_2025856 | -
4-Aminobutyraldehyde:NAD+ oxidoreductase | H2O + NADP + 4-Aminobutanal -> 2 H+ + NADPH + GABA | cytosol | 1.2.1.3, 1.1.1.70 | NZ_CP032707_1_1326563_1327969 or NZ_CP032707_1_1634255_1632834 or NZ_CP032707_1_2027295_2025856 | -
Retinol:NAD+ oxidoreductase | NAD + Retinol <-> H+ + NADH + Retinal | cytosol | 1.1.1.1 | - | -
Propane-1,3-diol:NAD+ 1-oxidoreductase | H+ + NADH + Propanal <-> NAD + Optal | cytosol | 1.1.1.1 | - | -
4-aminobutanal:NAD+ 1-oxidoreductase | H2O + NAD + 4-Aminobutanal -> 2 H+ + NADH + GABA | cytosol | 1.2.1.3, 1.1.1.70 | NZ_CP032707_1_1326563_1327969 or NZ_CP032707_1_1634255_1632834 or NZ_CP032707_1_2027295_2025856 | -
Phenylethylalcohol:NAD+ oxidoreductase | NAD + 2-phenylethanol <-> H+ + NADH + alpha-Tolualdehyde | cytosol | 1.1.1.1 | - | -
Indole-3-acetaldehyde:NAD+ oxidoreductase | H2O + NAD + Indoleacetaldehyde <-> 2 H+ + NADH + Indoleacetate | cytosol | 1.2.1.3, 1.1.1.70 | NZ_CP032707_1_1326563_1327969 or NZ_CP032707_1_1634255_1632834 or NZ_CP032707_1_2027295_2025856 | -
2-Propyn-1-al:NAD+ oxidoreductase | H2O + NAD + 2-Propyn-1-al <-> 2 H+ + NADH + Propynoate | cytosol | 1.2.1.3, 1.1.1.70 | NZ_CP032707_1_1326563_1327969 or NZ_CP032707_1_1634255_1632834 or NZ_CP032707_1_2027295_2025856 | -
D-Glucuronolactone:NAD+ oxidoreductase | 2 H2O + NAD + Glucurone -> 3 H+ + NADH + D-Glucarate | cytosol | 1.2.1.3, 1.1.1.70 | NZ_CP032707_1_1326563_1327969 or NZ_CP032707_1_1634255_1632834 or NZ_CP032707_1_2027295_2025856 | -
4-Trimethylammoniobutanal:NAD+ 1-oxidoreductase | H2O + NAD + 4-Trimethylammoniobutanal <-> 2 H+ + NADH + gamma-butyrobetaine | cytosol | 1.2.1.47 | NZ_CP032707_1_1326563_1327969 or NZ_CP032707_1_1634273_1632831 or NZ_CP032707_1_2027115_2025856 | -
3,4-Dihydroxyphenylacetaldehyde:NAD+ oxidoreductase | H2O + NAD + Protocatechuatealdehyde <-> 2 H+ + NADH + Homoprotocatechuate | cytosol | 1.2.1.29 | NZ_CP032707_1_1326563_1327969 or NZ_CP032707_1_1634255_1632834 or NZ_CP032707_1_2027295_2025856 | -
(S)-Methylmalonate semialdehyde:NAD+ oxidoreductase | H2O + NAD + 3-Oxo-2-methylpropanoate <-> 2 H+ + NADH + Methylmalonate | cytosol | 1.2.1.3, 1.1.1.70 | NZ_CP032707_1_1326563_1327969 or NZ_CP032707_1_1634255_1632834 or NZ_CP032707_1_2027295_2025856 | -
Imidazole acetaldehyde:NAD+ oxidoreductase | H2O + NAD + Imidazole acetaldehyde <-> 2 H+ + NADH + 4-Imidazoleacetate | cytosol | 1.2.1.3, 1.1.1.70 | NZ_CP032707_1_1326563_1327969 or NZ_CP032707_1_1634255_1632834 or NZ_CP032707_1_2027295_2025856 | -
4-Hydroxyphenylethanol:NAD+ oxidoreductase | NAD + Tyrosol <-> H+ + NADH + 4-Hydroxyphenylacetaldehyde | cytosol | 1.1.1.1 | - | -
rxn03282 | NAD + 5beta-Cholestane-3alpha,7alpha,26-triol <-> H+ + NADH + 3alpha,7alpha-Dihydroxy-5beta-cholestan-26-al | cytosol | 1.1.1.1 | - | -
3alpha,7alpha-Dihydroxy-5beta-cholestan-26-al:NAD+ oxidoreductase | H2O + NAD + 3alpha,7alpha-Dihydroxy-5beta-cholestan-26-al <-> 2 H+ + NADH + 3alpha,7alpha-Dihydroxy-5beta-cholestanate | cytosol | 1.2.1.3, 1.1.1.70 | NZ_CP032707_1_1326563_1327969 or NZ_CP032707_1_1634255_1632834 or NZ_CP032707_1_2027295_2025856 | -
3,4-Dihydroxyphenylethyleneglycol:NAD+ oxidoreductase | NAD + 3,4-Dihydroxyphenylethyleneglycol <-> H+ + NADH + 3,4-Dihydroxymandelaldehyde | cytosol | 1.1.1.1 | - | -
3,4-Dihydroxymandelaldehyde:NAD+ oxidoreductase | H2O + NAD + 3,4-Dihydroxymandelaldehyde <-> 2 H+ + NADH + Dihydroxymandelic acid | cytosol | 1.2.1.5 | NZ_CP032707_1_1326563_1327969 or NZ_CP032707_1_1634255_1632834 or NZ_CP032707_1_2027295_2025856 | -
3-Methoxy-4-hydroxyphenylglycolaldehyde:NAD+ oxidoreductase | H2O + NAD + 3-Methoxy-4-hydroxyphenylglycolaldehyde <-> 2 H+ + NADH + Vanillylmandelic acid | cytosol | 1.2.1.5 | NZ_CP032707_1_1326563_1327969 or NZ_CP032707_1_1634255_1632834 or NZ_CP032707_1_2027295_2025856 | -
5-Hydroxyindoleacetaldehyde:NAD+ oxidoreductase | H2O + NAD + 5-Hydroxyindoleacetaldehyde <-> 2 H+ + NADH + 5-Hydroxyindoleacetate | cytosol | 1.2.1.3, 1.1.1.70 | NZ_CP032707_1_1326563_1327969 or NZ_CP032707_1_1634255_1632834 or NZ_CP032707_1_2027295_2025856 | -
N4-Acetylaminobutanal:NAD+ oxidoreductase | H2O + NAD + N4-Acetylaminobutanal <-> 2 H+ + NADH + 4-Acetamidobutanoate | cytosol | 1.2.1.3, 1.1.1.70 | NZ_CP032707_1_1326563_1327969 or NZ_CP032707_1_1634255_1632834 or NZ_CP032707_1_2027295_2025856 | -
Chloroacetaldehyde:NAD+ oxidoreductase | H2O + NAD + 2-Chloroethanal <-> 2 H+ + NADH + Chloroacetic acid | cytosol | 1.2.1.3, 1.1.1.70 | NZ_CP032707_1_1326563_1327969 or NZ_CP032707_1_1634255_1632834 or NZ_CP032707_1_2027295_2025856 | -
3-Methylbutanol:NAD(P) oxidoreductase | NAD + Isoamyl alcohol <-> H+ + NADH + 3-Methylbutanal | cytosol | 1.1.1.1 | - | -
Aldehyde:NAD+ oxidoreductase | H2O + NAD + Perillaldehyde <-> 2 H+ + NADH + Perillic acid | cytosol | 1.2.1.3, 1.1.1.70 | NZ_CP032707_1_1326563_1327969 or NZ_CP032707_1_1634255_1632834 or NZ_CP032707_1_2027295_2025856 | -
1-hydroxymethylnaphthalene:NAD+ oxidoreductase | NAD + 1-Naphthalenemethanol <-> H+ + NADH + 1-Naphthaldehyde | cytosol | 1.1.1.1 | - | -
(2-naphthyl)methanol:NAD+ oxidoreductase | NAD + (2-Naphthyl)methanol <-> H+ + NADH + 2-Naphthaldehyde | cytosol | 1.1.1.1 | - | -
Trichloroethanol:NAD+ oxidoreductase | H+ + NADH + Chloral hydrate -> H2O + NAD + Trichloroethanol | cytosol | 1.1.1.1 | - | -
1-octanal dehydrogenase (NAD+) | H2O + NAD + octanal <-> 2 H+ + NADH + octanoate | cytosol | 1.2.1.3, 1.1.1.70 | NZ_CP032707_1_1326563_1327969 or NZ_CP032707_1_1634255_1632834 or NZ_CP032707_1_2027295_2025856 | -
fatty aldehyde dehydrogenase | H2O + NAD + 1-Octanal <-> 2 H+ + NADH + octanoate | cytosol | 1.2.1.3, 1.1.1.70 | NZ_CP032707_1_1326563_1327969 or NZ_CP032707_1_1634255_1632834 or NZ_CP032707_1_2027295_2025856 | -
alcophosphamide:NAD+ oxidoreductase | H+ + NADH + Aldophosphamide <-> NAD + Alcophosphamide | cytosol | 1.1.1.1 | - | -
2-phenyl-1,3-propanediol monocarbamate:NAD+ oxidoreductase | NAD + 2-Phenyl-1,3-propanediol monocarbamate <-> H+ + NADH + 3-Carbamoyl-2-phenylpropionaldehyde | cytosol | 1.1.1.1 | - | -
4-hydroxy-5-phenyltetrahydro-1,3-oxazin-2-one:NAD+ oxidoreductase | NAD + 4-Hydroxy-5-phenyltetrahydro-1,3-oxazin-2-one <-> H+ + NADH + 5-Phenyl-1,3-oxazinane-2,4-dione | cytosol | 1.1.1.1 | - | -
trans-3-Chloro-2-propene-1-ol:NAD+ oxidoreductase | NAD + trans-3-Chloro-2-propene-1-ol <-> H+ + NADH + 3-Chloroallyl aldehyde | cytosol | 1.1.1.1 | - | -
cis-3-Chloro-2-propene-1-ol:NAD+ oxidoreductase | NAD + cis-3-Chloro-2-propene-1-ol <-> H+ + NADH + cis-3-Chloroallyl aldehyde | cytosol | 1.1.1.1 | - | -
3-Butyn-1-al:NAD+ oxidoreductase | H2O + NAD + 3-Butyn-1-al <-> 2 H+ + NADH + 3-Butynoate | cytosol | 1.2.1.3, 1.1.1.70 | NZ_CP032707_1_1326563_1327969 or NZ_CP032707_1_1634255_1632834 or NZ_CP032707_1_2027295_2025856 | -

Subsystem: serotonin degradation